One subsystem of Path2Models BMID000000142064, a genome-scale metabolic model of Streptococcus salivarius (strain JIM8777): 3 reactions and 4 genes.
The model assigns no subsystems; reactions are grouped by the KEGG pathway of their KEGG reaction, so a group may be only a fragment of its pathway. Arrows are two-way because the pipeline did not curate directions.

1. 5,10-Methylenetetrahydrofolate:glycine hydroxymethyltransferase, EC 2.1.2.1
   (6R)-5,10-methylenetetrahydrofolate + H2O + glycine <-> L-serine + (6S)-5,6,7,8-tetrahydrofolate  (intracellular)
   Genes: glyA

2. L-aspartate:ammonia ligase (AMP-forming), EC 6.3.1.1, 6.3.5.4
   H(+) + diphosphate(3-) + AMP + L-asparagine zwitterion <-> NH4(+) + ATP + L-aspartate(1-)  (intracellular)
   Genes: asnA or SALIVA_RS02615 or SALIVA_RS08750

3. L-Asparagine amidohydrolase, EC 3.5.1.1, 3.5.1.38, 3.5.5.4
   NH4(+) + L-aspartate(1-) <-> L-asparagine zwitterion + H2O  (intracellular)
   Genes: SALIVA_RS08750 or asnA or SALIVA_RS02615

Genes: asnA, SALIVA_RS02615, SALIVA_RS08750, glyA

Subsystem: Cyanoamino acid metabolism